One subsystem of Escherichia_47 (cgj-tang/MAMBO_MCMC_run), a genome-scale metabolic model of Escherichia coli IHE3034: 18 reactions and 16 genes.
The model file names no subsystems; reactions are grouped by the subsystem or pathway that their identifiers have in BiGG, VMH, KEGG or MetaCyc, so a group may be only a fragment of its pathway.

- H2O + Phosphoenolpyruvate + D-Arabinose5-phosphate -> Phosphate + 3-Deoxy-D-manno-octulosonate8-phosphate in the cytosol_0. phosphoenolpyruvate D arabinose 5 phosphate C 1 carboxyvinyltransferase phosphate hydrolysing 2 carboxy 2 oxoethyl forming (EC 2.5.1.55, 4.1.2.16), encoded by fig|714962.3.peg.1393.
- H2O + 3-Deoxy-D-manno-octulosonate8-phosphate -> Phosphate + KDO in the cytosol_0. 3-Deoxy-D-manno-octulosonate-8-phosphate 8-phosphohydrolase (EC 3.1.3.45), encoded by fig|714962.3.peg.3654.
- CTP + KDO -> PPi + H+ + CMP-KDO in the cytosol_0. CTP:3-deoxy-D-manno-octulosonate cytidylyltransferase (EC 2.7.7.38), encoded by ((fig|714962.3.peg.994) or (fig|714962.3.peg.3398)) or ((fig|714962.3.peg.184) or (fig|714962.3.peg.1604)).
- CMP-KDO + Lipid IV(A) -> CMP + H+ + KDO-lipid IV(A) in the cytosol_0. CMP 3 deoxy D manno oct 2 ulosonate lipid IVA 3 deoxy D manno oct 2 ulosonate transferase (EC 2.4.99.12), encoded by unknown gene.
- CMP-KDO + KDO-lipid IV(A) -> CMP + H+ + kdo2-lipid iva in the cytosol_0. CMP 3 deoxy D manno oct 2 ulosonate KDO lipid IVA 3 deoxy D manno oct 2 ulosonate transferase (EC 2.4.99.13), encoded by unknown gene.
- kdo2-lipid iva + Dodecanoyl-ACP -> Lauroyl-KDO2-lipid IV(A) + ACP in the cytosol_0. Endotoxin Synthesis (lauroyl transferase) (EC 2.3.1.-, 2.3.1.241), encoded by fig|714962.3.peg.1184.
- Lauroyl-KDO2-lipid IV(A) + Myristoyl-ACP -> kdo2-lipid a + ACP in the cytosol_0. Endotoxin Synthesis (myristoyl transferase) (EC 2.3.1.-), encoded by unknown gene.
- UDP-N-acetylglucosamine + H+ + HMA -> UDP-3-O-(beta-hydroxymyristoyl)-N-acetylglucosamine + ACP in the cytosol_0. 3 Hydroxytetradecanoly acyl carrier protein UDP N acetyl glucosamine 3 O 3 hydroxytetradecanoyltransferase (EC 2.3.1.129), encoded by fig|714962.3.peg.190.
- H2O + UDP-3-O-(beta-hydroxymyristoyl)-N-acetylglucosamine <-> Acetate + UDP-3-O-(beta-hydroxymyristoyl)-D-glucosamine in the cytosol_0. UDP 3 O 3R 3 hydroxymyristoyl N acetylglucosamine amidohydrolase (EC 3.5.1.108), encoded by fig|714962.3.peg.103.
- UDP-3-O-(beta-hydroxymyristoyl)-D-glucosamine + HMA -> UDP-2,3-bis(3-hydroxytetradecanoyl)glucosamine + ACP in the cytosol_0. 3R 3 hydroxymyristoyl acyl carrier protein UDP 3 O 3R 3 hydroxymyristoyl alpha D glucosamine N acetyltransferase (EC 2.3.1.191), encoded by fig|714962.3.peg.188.
- UDP-2,3-bis(3-hydroxytetradecanoyl)glucosamine + Lipid X <-> UDP + Lipid A disaccharide in the cytosol_0. UDP 2 3 bis3 hydroxytetradecanoylglucosamine 2 3 bis 3 hydroxytetradecanoyl alpha D glucosaminyl 1 phosphate 2 3 bis3 hydroxytetradecanoyl glucosaminyltransferase (EC 2.4.1.182), encoded by fig|714962.3.peg.191.
- ATP + Lipid A disaccharide <-> ADP + H+ + Lipid IV(A) in the cytosol_0. ATP 2 3 2 3 tetrakis3 hydroxytetradecanoyl D glucosaminyl beta D 1 6 glucosaminyl alpha phosphate 4 O phosphotransferase (EC 2.7.1.130), encoded by fig|714962.3.peg.991.
- H2O + UDP-2,3-bis(3-hydroxytetradecanoyl)glucosamine -> 2 H+ + UMP + Lipid X in the cytosol_0. UDP 2 3 bis3R 3 hydroxymyristoyl alpha D glucosamine 2 3 bis3R 3 hydroxymyristoyl beta D glucosaminyl 1 phosphate phosphohydrolase (EC 3.6.1.54), encoded by fig|714962.3.peg.522.
- Sedoheptulose7-phosphate -> D-Glycero-D-manno-heptose7-phosphate in the cytosol_0. D glycero beta D manno heptose 7 phosphate aldose ketose isomerase (EC 5.3.1.28), encoded by unknown gene.
- ATP + D-Glycero-D-manno-heptose7-phosphate -> ADP + H+ + D-Glycero-D-manno-heptose1-7-bisphosphate in the cytosol_0. ATP D glycero beta D manno heptose 7 phosphate 1 phosphotransferase (EC 2.7.1.167), encoded by unknown gene.
- H2O + D-Glycero-D-manno-heptose1-7-bisphosphate -> Phosphate + D-Glycero-D-manno-heptose1-phosphate in the cytosol_0. D glycero beta D manno heptose 1 7 bisphosphate 7 phosphohydrolase (EC 3.1.3.82), encoded by fig|714962.3.peg.211.
- ATP + D-Glycero-D-manno-heptose1-phosphate -> PPi + ADP-D-glycero-D-manno-heptose in the cytosol_0. ATP D glycero beta D manno heptose 1 phosphate adenylyltransferase (EC 2.7.7.70), encoded by unknown gene.
- ADP-D-glycero-D-manno-heptose <-> ADP-L-glycero-D-manno-heptose in the cytosol_0. ADP-D-glycero-D-manno-heptose 6-epimerase (EC 5.1.3.20), encoded by (fig|714962.3.peg.4103) or (fig|714962.3.peg.4837).

Subsystem: Lipopolysaccharide biosynthesis